One subsystem of GintestinalisAssemblageBGS_B (maureencarey/paradigm), a genome-scale metabolic model of an organism or community that the file does not name: 5 reactions and 2 genes.
The model file names no subsystems; reactions are grouped by the subsystem or pathway that their identifiers have in BiGG, VMH, KEGG or MetaCyc, so a group may be only a fragment of its pathway.

1. D-myo-Inositol 1,3,4,5-tetrakisphosphate 5-phosphohydrolase
   H2O + 1D myo Inositol 1 3 4 5 tetrakisphosphate → 1D-myo-Inositol 1,3,4-trisphosphate + Phosphate  (cytoplasm)
   Genes: GSB_152350-t26_1-p1

2. D-myo-Inositol-1,4,5-trisphosphate 5-phosphohydrolase
   H2O + 1D myo Inositol 1 4 5 trisphosphate → 1D-myo-Inositol 1,4-bisphosphate + Phosphate  (cytoplasm)
   Genes: GSB_152350-t26_1-p1

3. Myo-inositol-3-phosphate synthase (g6p-A)
   Alpha-D-glucose 6 phosphate → 1D-myo-Inositol 3-phosphate  (cytoplasm)
   Genes: GSB_17579-t26_1-p1

4. Myo Inositol 1 phosphate synthase, EC 5.5.1.4
   D-Glucose 6-phosphate → 1D-myo-Inositol 1-phosphate  (cytoplasm)
   Genes: GSB_17579-t26_1-p1

5. Myo-inositol-3-phosphate synthase (g6p-B), EC 5.5.1.4
   Beta D glucose 6 phosphate → 1D-myo-Inositol 3-phosphate  (cytoplasm)
   Genes: GSB_17579-t26_1-p1

Subsystem: Inositol phosphate metabolism